ecModel_batch (SysBioChalmers/EnzymeConstrained_humanModels): ROS detoxification
Organism: Homo sapiens
10 reactions and 4 genes.

1. (arm) (arm_HMR_3960)
   2 H+ + 2 O2- → pmet_HMR_3960  (cytosol)
   Genes: SOD3 or SOD2 or SOD1

2. (No1) (HMR_3960No1)
   pmet_HMR_3960 [cytosol] + 1.3889e-08 prot_P08294 [extracellular] → H2O2 [cytosol] + O2 [cytosol]
   Genes: SOD3

3. (No2) (HMR_3960No2)
   pmet_HMR_3960 [cytosol] + 1.3889e-08 prot_P04179 [extracellular] → H2O2 [cytosol] + O2 [cytosol]
   Genes: SOD2

4. (No3) (HMR_3960No3)
   pmet_HMR_3960 [cytosol] + 1.3889e-08 prot_P00441 [extracellular] → H2O2 [cytosol] + O2 [cytosol]
   Genes: SOD1

5. (No1) (HMR_3980No1)
   2 H2O2 [cytosol] + 2.5602e-09 prot_P04040 [extracellular] → 2 H2O [cytosol] + O2 [cytosol]
   Genes: CAT

6. (No1) (HMR_3982No1)
   2 H2O2 [mitochondria] + 2.5602e-09 prot_P04040 [extracellular] → 2 H2O [mitochondria] + O2 [mitochondria]
   Genes: CAT

7. (No1) (HMR_8409No1)
   2 H+ + 2 O2- + 1.3889e-08 prot_P08294 → H2O2 + O2  (extracellular)
   Genes: SOD3

8. (No1) (HMR_8410No1)
   2 H+ [mitochondria] + 2 O2- [mitochondria] + 1.3889e-08 prot_P04179 [extracellular] → H2O2 [mitochondria] + O2 [mitochondria]
   Genes: SOD2

9. (No1) (HMR_8413No1)
   2 H+ [nucleus] + 2 O2- [nucleus] + 1.3889e-08 prot_P00441 [extracellular] → H2O2 [nucleus] + O2 [nucleus]
   Genes: SOD1

10. (No1) (HMR_8415No1)
   2 H+ [peroxisome] + 2 O2- [peroxisome] + 1.3889e-08 prot_P00441 [extracellular] → H2O2 [peroxisome] + O2 [peroxisome]
   Genes: SOD1

Genes: SOD3, SOD2, SOD1, CAT